871325.0 (lanl/friendlyNets): Peptidoglycan biosynthesis
Organism: Bacteroides faecichinchillae
7 reactions and 6 genes.
The model file names no subsystems; reactions are grouped by the subsystem or pathway that their identifiers have in BiGG, VMH, KEGG or MetaCyc, so a group may be only a fragment of its pathway.

1. UDP-N-acetylmuramoyl-L-alanyl-D-glutamyl-L-lysine:alanyl-D-alanine, EC 6.3.2.10
   UDP-N-acetylmuramoyl-L-alanyl-gamma-D-glutamyl-L-lysine + ATP + Ala-Ala -> ADP + Phosphate + H+ + UDPMurAc(oyl-L-Ala-D-gamma-Glu-L-Lys-D-Ala-D-Ala)  (cytosol)
   Genes: SHE64592.1 or SHE53279.1

2. UDPMurAc(oyl-L-Ala-D-gamma-Glu-L-Lys-D-Ala-D-Ala):undecaprenyl-phosphate phospho-N-acetylmuramoyl-pentapeptide-transferase, EC 2.7.8.13
   Undecaprenylphosphate + UDPMurAc(oyl-L-Ala-D-gamma-Glu-L-Lys-D-Ala-D-Ala) <-> MurAc(oyl-L-Ala-D-gamma-Glu-L-Lys-D-Ala-D-Ala)-diphospho- undecaprenol + UMP  (cytosol)
   Genes: SHF21555.1

3. UDP-N-acetylmuramoyl-L-alanyl-gamma-D-glutamyl-meso-2,6-diaminopimeloyl-D-alanyl-D-alanine:undecaprenyl-phosphate phospho-N-acetylmuramoyl-pentapeptide-transferase, EC 2.7.8.13
   UDP-N-acetylmuramoyl-L-alanyl-D-glutamyl-6-carboxy-L-lysyl-D-alanyl- D-alanine + Undecaprenylphosphate <-> UMP + Undecaprenyl-diphospho-N-acetylmuramoyl-L-alanyl-D-glutamyl-meso-2-6-diaminopimeloyl-D-alanyl-D-alanine  (cytosol)
   Genes: SHF21555.1

4. UDP-N-acetyl-D-glucosamine:undecaprenyl-diphospho-N-acetylmuramoyl-L-alanyl-gamma-D-glutamyl-meso-2,6-diaminopimeloyl-D-alanyl-D-alanine 4-beta-N-acetylglucosaminlytransferase, EC 2.4.1.227
   UDP-N-acetylglucosamine + Undecaprenyl-diphospho-N-acetylmuramoyl-L-alanyl-D-glutamyl-meso-2-6-diaminopimeloyl-D-alanyl-D-alanine <-> UDP + Undecaprenyl-diphospho-N-acetylmuramoyl--N-acetylglucosamine-L-ala-D-glu-meso-2-6-diaminopimeloyl-D-ala-D-ala  (cytosol)
   Genes: SHF21473.1

5. UDP-N-acetyl-D-glucosamine:N-acetyl-alpha-D-muramyl(oyl-L-Ala-gamma-D-Glu-L-Lys-D-Ala-D-Ala)-diphosphoundecaprenol 4-beta-N-acetylglucosaminlytransferase, EC 2.4.1.227
   UDP-N-acetylglucosamine + MurAc(oyl-L-Ala-D-gamma-Glu-L-Lys-D-Ala-D-Ala)-diphospho- undecaprenol <-> UDP + Undecaprenyl-diphospho-N-acetylmuramoyl-(N-acetylglucosamine)-L-alanyl-gamma-D-glutamyl-L-lysyl-D-alanyl-D-alanine  (cytosol)
   Genes: SHF21473.1

6. Undecaprenyl-diphospho-N-acetylmuramoyl-(N-acetylglucosamine)-L-alanyl-gamma-D-glutamyl-L-lysyl-D-alanyl-D-alanine:ammonia ligase (ADP-forming), EC 6.3.5.-
   Undecaprenyl-diphospho-N-acetylmuramoyl-(N-acetylglucosamine)-L-alanyl-gamma-D-glutamyl-L-lysyl-D-alanyl-D-alanine + ATP + NH3 -> Undecaprenyl-diphospho-N-acetylmuramoyl-(N-acetylglucosamine)-L-alanyl-D-isoglutaminyl-L-lysyl-D-alanyl-D-alanine + ADP + Phosphate + H+  (cytosol)
   Genes: SHF56058.1

7. Undecaprenyl-diphosphate phosphohydrolase, EC 3.6.1.27
   H2O + Bactoprenyl diphosphate -> Phosphate + 2 H+ + Undecaprenylphosphate  (cytosol)
   Genes: SHF65282.1